1055531.3 (emmamglass/PATHGENN), a genome-scale metabolic model of Helicobacter pylori Aklavik117: subsystems with one or two reactions
The model file names no subsystems; reactions are grouped by the subsystem or pathway that their identifiers have in BiGG, VMH, KEGG or MetaCyc, so a group may be only a fragment of its pathway.
Gene identifiers with a prefix, such as hey:MWE_1561, appear to be sequence matches in KEGG and can belong to other species.

beta-Alanine metabolism
1. L-Aspartate 1-Carboxy-Lyase (Beta-Alanine-Forming), EC 4.1.1.11, 4.1.1.15
   L-Aspartate + H+ => beta-Alanine + CO2  (cytosol)
   Genes: hey:MWE_1561 or hpc:HPPC_00160
2. Pantoate:Beta-Alanine Ligase (Amp-Forming), EC 6.3.2.1
   Pantoate + ATP + beta-Alanine => PAN + PPi + AMP + 2 H+  (cytosol)
   Genes: hpya:HPAKL117_00030

Tryptophan metabolism
1. Hydorogen-peroxide:hydrogen-peroxide oxidoreductase, EC 1.11.1.21, 1.11.1.6
   2 3-Hydroxyanthranilate + 4 O2 => 2 O2- + Cinnavalininate + 2 H2O2 + 2 H+  (cytosol)
   Genes: hpya:HPAKL117_04190 or hpya:HPAKL117_02425
2. Indole Acetamide Hydrolase, EC 3.5.1.4
   Indole-3-acetamide + H2O => Indoleacetate + NH3  (cytosol)
   Genes: vei:Veis_0353 or heg:HPGAM_01645

Streptomycin biosynthesis
1. Hexokinase, EC 2.7.1.1, 2.7.1.2
   D-Glucose + ATP <=> D-glucose-6-phosphate + ADP + H+  (cytosol)
   Genes: hpya:HPAKL117_05165
2. myo-Inositol:NAD+ 2-oxidoreductase, EC 1.1.1.18
   L-Inositol + NAD <=> 2-Inosose + NADH + H+  (cytosol)
   Genes: brz:CFK38_02575

Galactose metabolism
1. 4-epimerase, EC 5.1.3.2
   UDP-glucose <=> UDP-galactose  (cytosol)
   Genes: hpya:HPAKL117_05115

Biosynthesis of ansamycins
1. 1-deoxy-1-imino-D-erythrose 4-phosphate synthase, EC 2.2.1.1
   ribose-5-phosphate + Aminofructose 6-phosphate <=> Iminoerythrose 4-phosphate + Sedoheptulose7-phosphate  (cytosol)
   Genes: hpya:HPAKL117_01755

Carbon fixation in photosynthetic organisms
1. Transketolase, Putative, EC 2.2.1.1
   D-fructose-6-phosphate + Glyceraldehyde3-phosphate <=> D-Erythrose4-phosphate + D-Xylulose5-phosphate  (cytosol)
   Genes: hpya:HPAKL117_01755
2. Sedoheptulose 1,7-Bisphosphate D-Glyceraldehyde-3-Phosphate-Lyase, EC 4.1.2.-, 4.1.2.13
   Glycerone-phosphate + D-Erythrose4-phosphate <=> Sedoheptulose 1,7-bisphosphate  (cytosol)
   Genes: hpya:HPAKL117_00880

D-Alanine metabolism
1. ALAR, EC 5.1.1.1
   L-Alanine <=> D-Alanine  (cytosol)
   Genes: hpya:HPAKL117_04505
2. ALAALAr, EC 6.3.2.4
   2 D-Alanine + ATP => ADP + Phosphate + H+ + Ala-Ala  (cytosol)
   Genes: hpya:HPAKL117_03495

Synthesis and degradation of ketone bodies
1. Succinyl-Coa:Acetoacetate Coa-Transferase, EC 2.8.3.5
   Acetoacetate + Succinyl-CoA <=> Succinate + Acetoacetyl-CoA  (cytosol)
   Genes: hpya:HPAKL117_03270 or bfv:C628_06315 or hpya:HPAKL117_03265

S-methyl-5'-thioadenosine degradation III
1. S-Methyl-5'-Thioadenosine Amidohydrolase, EC 3.5.4.31
   5-Methylthioadenosine + H2O + H+ <=> 5'-Deoxy-5'-methylthioinosine + NH3  (cytosol)
   Genes: mig:Metig_0166

Lysine degradation
1. 4-Trimethylammoniobutanoate,2-oxoglutarate:oxygen oxidoreductase (3-hydroxylating), EC 1.14.11.1
   gamma-butyrobetaine + O2 + 2-Oxoglutarate => D-Carnitine + CO2 + Succinate  (cytosol)
   Genes: hpo:HMPREF4655_21349

Limonene and pinene degradation
1. Perillyl-alcohol:NAD+ oxidoreductase, EC 1.1.1.144
   Perillyl alcohol + NAD <=> Perillaldehyde + NADH + H+  (cytosol)
   Genes: ag:AAC25032

Aminoacyl-tRNA biosynthesis
1. Glu-Trna(Gln):L-Glutamine Amido-Ligase(Adp-Forming), EC 6.3.5.7
   Glu-tRNA(Gln) + H2O + ATP + L-Glutamine <=> Gln-tRNA(Gln) + ADP + Phosphate + L-Glutamate + H+  (cytosol)
   Genes: hpya:HPAKL117_03980 or hpya:HPAKL117_04665 or hpya:HPAKL117_03120
2. Asp-tRNA(Asn):L-glutamine amido-ligase (ADP-forming), EC 6.3.5.6
   Asn-tRNA(Asn) + ADP + Phosphate + L-Glutamate + 2 H+ <=> Asp-tRNA(Asn) + H2O + ATP + L-Glutamine  (cytosol)
   Genes: hpya:HPAKL117_03980 or hpya:HPAKL117_04665 or hpya:HPAKL117_03120

cyanate degradation
1. Carbonic acid hydro-lyase, EC 4.2.1.1
   H+ + H2CO3 <=> H2O + CO2  (cytosol)
   Genes: arq:BWQ92_12045 or hpya:HPAKL117_00020 or mrm:A7982_13556 or hpt:HPSAT_05725

Kdo transfer to lipid IVA III (Chlamydia)
1. Cmp-3-Deoxy-D-Manno-Oct-2-Ulosonate:(Kdo)2-Lipid Iva 3-Deoxy-D-Manno-Oct-2-Ulosonate Transferase [(2->8) Glycosidic Bond-Forming], EC 2.4.99.14
   CMP-KDO + kdo2-lipid iva <=> Kdo3-lipid IVA + CMP + H+  (cytosol)
   Genes: hhl:Halha_2401 or aace:A0U92_05830 or hpya:HPAKL117_04585

Pentose and glucuronate interconversions
1. GALU, EC 2.7.7.9
   UTP + Glucose-1-phosphate <=> PPi + UDP-glucose  (cytosol)
   Genes: hps:HPSH_03630

beta-alanine biosynthesis II
1. Propionate--Coa Ligase, EC 6.2.1.1, 6.2.1.17
   ATP + CoA + Propionate => PPi + AMP + H+ + Propionyl-CoA  (cytosol)
   Genes: lok:Loa_02491

molybdenum cofactor biosynthesis
1. ATP:molybdopterin adenylyltransferase, EC 2.7.7.75
   Molybdopterin + ATP <=> 5'-O-{[({[(5aR,8R,9aR)-2-amino-4-oxo-6-sulfanyl-7-sulfido-3,5,5a,8,9a,10-hexahydro-4H-pyrano[3,2-g]pteridin-8-yl]methoxy}phosphinato)oxy]phosphinato}adenosine + PPi  (cytosol)
   Genes: hpb:HELPY_0561
2. Adenylyl-Molybdopterin:Molybdate Molybdate Transferase (Amp-Forming), EC 2.10.1.1
   Molybdate + 5'-O-{[({[(5aR,8R,9aR)-2-amino-4-oxo-6-sulfanyl-7-sulfido-3,5,5a,8,9a,10-hexahydro-4H-pyrano[3,2-g]pteridin-8-yl]methoxy}phosphinato)oxy]phosphinato}adenosine + H+ <=> Mo-molybdopterin + H2O + AMP  (cytosol)
   Genes: hpya:HPAKL117_00855 or fpl:Ferp_1948 or aai:AARI_04680

enterobacterial common antigen biosynthesis
1. Udp-N-Acetyl-D-Glucosamine:Undecaprenyl-Phosphate N-Acetyl-D-Glucosamine Phosphotransferase, EC 2.7.8.33
   UDP-N-acetylglucosamine + Undecaprenylphosphate <=> Undecaprenyl diphospho N-acetyl-glucosamine + UMP  (cytosol)
   Genes: hpya:HPAKL117_07770

Chloroalkane and chloroalkene degradation
1. Reduced Ferredoxin:Acetylene Oxidoreductase (Atp-Hydrolysing), EC 1.18.6.1
   Ethyne + H2O + ATP + H+ + Reducedferredoxin <=> Ethylene + ADP + Phosphate + Oxidizedferredoxin  (cytosol)
   Genes: mvu:Metvu_0884
2. cis-3-Chloro-2-propene-1-ol:NAD+ oxidoreductase, EC 1.1.1.1
   cis-3-Chloro-2-propene-1-ol + NAD <=> cis-3-Chloroallyl aldehyde + NADH + H+  (cytosol)
   Genes: hya:HY04AAS1_1631

Fatty Acid Degradation
1. Acetyl-Coa C-Acyltransferase, Putative / 3-Ketoacyl-Coa Thiolase, Putative, EC 2.3.1.9
   2 Acetyl-CoA <=> CoA + Acetoacetyl-CoA  (cytosol)
   Genes: hpya:HPAKL117_03260
2. primary_alcohol:NAD+ oxidoreductase, EC 1.1.1.1, 1.1.1.71
   1-Alcohol + NAD <=> RCHO + NADH + H+  (cytosol)
   Genes: hya:HY04AAS1_1631

Fatty acid elongation
1. Acetyl-Coa C-Acyltransferase, Putative / 3-Ketoacyl-Coa Thiolase, Putative, EC 2.3.1.16, 2.3.1.9
   Butyryl-CoA + Acetyl-CoA <=> 3-Oxohexanoyl-CoA + CoA  (cytosol)
   Genes: hpya:HPAKL117_03260

Benzoate degradation
1. 4-oxalocrotonate tautomerase, EC 5.3.2.-, 5.3.2.6
   2-Hydroxymuconate <=> 4-Oxalocrotonate  (cytosol)
   Genes: hpy:HP0924

Xylene degradation
1. 2-Hydroxy-5-Methyl-Cis,Cis-Muconate 2-Oxo-5-Methyl-Cis-Muconate Isomerase, EC 5.3.2.-
   2-Hydroxy-5-methyl-cis,cis-muconate <=> 2-Oxo-5-methyl-cis-muconate  (cytosol)
   Genes: hpy:HP0924

Inositol phosphate metabolism
1. D-Chiro-Inositol:Nad+ Oxidoreductase, EC 1.1.1.18, 1.1.1.369
   (+)-chiro-inositol + NAD <=> (2R,3R,4S,5S,6R)-2,3,4,5,6-pentahydroxycyclohexanone + NADH + H+  (cytosol)
   Genes: brz:CFK38_02575

Glycosphingolipid biosynthesis - ganglio series
1. N-Acetyl-D-galactosaminyl-(N-acetylneuraminyl)-D-galactosyl-D- glucosylceramide N-acetylhexosaminohydrolase, EC 3.2.1.52
   GM2 + H2O <=> N-Acetyl-beta-D-galactosamine + GM3  (cytosol)
   Genes: gdj:Gdia_1396

Phenylpropanoid biosynthesis
1. phenylacrylic acid decarboxylase, EC 4.1.1.-
   4-Coumarate + H+ => 4-Vinylphenol + CO2  (cytosol)
   Genes: hpya:HPAKL117_07085
2. rxn02415, EC 4.1.1.-
   Caffeate + H+ => 3,4-Dihydroxystyrene + CO2  (cytosol)
   Genes: hpya:HPAKL117_07085

base-degraded thiamine salvage
1. 4-amino-5-aminomethyl-2-methylpyrimidine aminohydrolase, EC 3.5.99.2
   NH3 + Toxopyrimidine => (4-amino-2-methylpyrimidin-5-yl)methanaminium + H2O + H+  (cytosol)
   Genes: hpya:HPAKL117_06115

superpathway of seleno-compound metabolism
1. O3-Acetyl-L-serine acetate-lyase (adding hydrogen sulfide), EC 2.5.1.47
   O-Acetyl-L-serine + Selenide <=> Selenocysteine + Acetate  (cytosol)
   Genes: hpya:HPAKL117_00520

Cyanoamino acid metabolism
1. (5-Glutamyl)-peptide:amino-acid 5-glutamyltransferase, EC 2.3.2.2
   L-3-Cyanoalanine + L-Glutamate <=> gamma-Glutamyl-beta-cyanoalanine + H2O  (cytosol)
   Genes: hpya:HPAKL117_05245
2. Formamidase, EC 3.5.1.49
   Formamide + H2O => NH3 + Formate  (cytosol)
   Genes: hpya:HPAKL117_05870

Styrene degradation
1. Acrylamidase, EC 3.5.1.4
   Acrylamide + H2O => Acrylate + NH3  (cytosol)
   Genes: vei:Veis_0353 or heg:HPGAM_01645

Biosynthesis of unsaturated fatty acids
1. rxn07573, EC 1.1.1.-
   3-Oxostearoyl-CoA + NADPH + H+ <=> 3-Hydroxystearoyl-CoA + NADP  (cytosol)
   Genes: hpya:HPAKL117_02645 or pmx:PERMA_1399

superpathway of (Kdo)2-lipid A biosynthesis
1. D-Arabinose-5-Phosphate Aldose-Ketose-Isomerase, EC 5.3.1.13
   D-Ribulose5-phosphate <=> D-Arabinose5-phosphate  (cytosol)
   Genes: hpya:HPAKL117_06830

benzoyl-CoA degradation I (aerobic)
1. Benzoyl-Coa,Nadph:Oxygen Oxidoreductase (2,3-Hydroxylating), EC 1.14.12.21, 1.14.13.208
   Benzoyl-CoA + NADPH + O2 + H+ => 2,3-Dihydro-2,3-dihydroxybenzoyl-CoA + H2O + NADP  (cytosol)
   Genes: ppk:U875_06790

Sphingolipid metabolism
1. Sulfatide sulfohydrolase, EC 3.1.6.1, 3.1.6.8
   Sulfatide + H2O <=> Cerebroside + Sulfate + H+  (cytosol)
   Genes: vir:X953_15095

Steroid hormone biosynthesis
1. Estrone 3-sulfate sulfohydrolase, EC 3.1.6.1, 3.1.6.2
   Estrone 3-sulfate + H2O => Estrone + Sulfate + H+  (cytosol)
   Genes: vir:X953_15095

Metabolism of xenobiotics by cytochrome P450
1. Trichloroethanol:NAD+ oxidoreductase, EC 1.1.1.1
   Chloral hydrate + NADH + H+ <=> Trichloroethanol + H2O + NAD  (cytosol)
   Genes: hya:HY04AAS1_1631

Naphthalene degradation
1. Alcohol:Nad+ Oxidoreductase, EC 1.1.1.1
   (2-Naphthyl)methanol + NAD <=> 2-Naphthaldehyde + NADH + H+  (cytosol)
   Genes: hya:HY04AAS1_1631
2. 1-Hydroxymethylnaphthalene:Nad+ Oxidoreductase, EC 1.1.1.1
   1-Naphthalenemethanol + NAD <=> 1-Naphthaldehyde + NADH + H+  (cytosol)
   Genes: hya:HY04AAS1_1631

Tyrosine metabolism
1. 3,4-Dihydroxyphenylglycolaldehyde Reductase, EC 1.1.1.1
   3,4-Dihydroxymandelaldehyde + NADH + H+ <=> 3,4-Dihydroxyphenylethyleneglycol + NAD  (cytosol)
   Genes: hya:HY04AAS1_1631

Retinol metabolism
1. Retinol Dehydrogenase, EC 1.1.1.1, 1.1.1.105
   Retinol + NAD <=> Retinal + NADH + H+  (cytosol)
   Genes: hya:HY04AAS1_1631

trehalose degradation I (low osmolarity)
1. R06113, EC 3.2.1.122, 3.2.1.93
   H2O + Trehalose 6-phosphate <=> beta-D-Glucose + beta-D-Glucose 6-phosphate  (cytosol)
   Genes: elp:P12B_c3817

nitrite-dependent anaerobic methane oxidation
1. R09996
   2 NO <=> O2 + N2  (cytosol)

L-lysine biosynthesis I
1. L-Aspartate-4-Semialdehyde Hydro-Lyase (Adding Pyruvate And Cyclizing), EC 4.2.1.52
   Pyruvate + L-Aspartate4-semialdehyde => Dihydrodipicolinate + 2 H2O + H+  (cytosol)

oxalate degradation I
1. rxn45616_c, EC 1.2.7.10
   Oxalate + 2 Oxidized-ferredoxins <=> 2 Reduced-ferredoxins + 2 CO2  (cytosol)

archaetidylserine and archaetidylethanolamine biosynthesis
1. rxn45744_c
   (2S)-2,3-bis{[(3R,7R,11R)-3,7,11,15-tetramethylhexadecyl]oxy}propyl phosphate + 16 Oxidized-ferredoxins <=> 2,3-Bis-O-(geranylgeranyl)glycerol 1-phosphate + 16 H+ + 16 Reduced-ferredoxins  (cytosol)
2. rxn46348_c, EC 1.3.1.101
   8 NAD(P)+ + (2S)-2,3-bis{[(3R,7R,11R)-3,7,11,15-tetramethylhexadecyl]oxy}propyl phosphate <=> 8 H+ + 2,3-Bis-O-(geranylgeranyl)glycerol 1-phosphate + 8 NADH-P-OR-NOP  (cytosol)

L-methionine biosynthesis IV (archaea)
1. rxn41427_c, EC 2.8.1.m
   3 H+ + H2S + L-Aspartate4-semialdehyde + 2 Reduced-ferredoxins <=> H2O + Homocysteine + 2 Oxidized-ferredoxins  (cytosol)

nitrogen fixation I (ferredoxin)
1. NITROGENASE-RXN, EC 1.18.6.1
   16 H2O + 16 ATP + N2 + 8 Reduced-ferredoxins <=> 16 ADP + 16 Phosphate + 2 NH3 + 6 H+ + H2 + 8 Oxidized-ferredoxins  (cytosol)

nitrogen fixation II (flavodoxin)
1. Reduced Flavodoxin:Dinitrogen Oxidoreductase (Atp-Hydrolysing), EC 1.19.6.1
   H2O + ATP + 7 H+ + N2 + 6 Reduced-flavodoxins <=> ADP + Phosphate + 2 NH3 + 6 Oxidized-flavodoxins  (cytosol)

iron reduction and absorption
1. RXN-9458.ce
   2 Fe2+ [extracellular] <=> 2 Fe2+ [cytosol]

nitrate reduction I (denitrification)
1. Trans-Rxn0-239.Cp
   Nitrite [extracellular] + Nitrate [extracellular] <=> Nitrite [cytosol] + Nitrate [cytosol]